Pathway: Biosynthesis of cofactors - Shewanella sp. JNE2 (part 1 of 2)
KEGG pathway shej01240
Organism: Shewanella sp. JNE2 (Prokaryotes > Bacteria > other Gammaproteobacteria > Shewanella)
Derived from the reference map by orthology, which does not show that the pathway is active here.
Class: Pathway map

[Heme biosynthesis, plants and bacteria, glutamate => heme (module M00121, complete in this genome)]
Step 1: L-Glutamate => L-Glutamyl-tRNA(Glu). tRNA(Glu) + L-Glutamate + ATP <=> L-Glutamyl-tRNA(Glu) + Diphosphate + AMP (R05578, EC 6.1.1.17). Catalysed by glutamyl-tRNA synthetase: gltX (MZ182_12640).
Step 2: L-Glutamyl-tRNA(Glu) => (S)-4-Amino-5-oxopentanoate. L-Glutamyl-tRNA(Glu) + NADPH + H+ <=> (S)-4-Amino-5-oxopentanoate + tRNA(Glu) + NADP+ (R04109, EC 1.2.1.70). Catalysed by glutamyl-tRNA reductase: hemA (MZ182_03650).
Step 3: (S)-4-Amino-5-oxopentanoate => 5-Aminolevulinate. 5-Aminolevulinate <=> (S)-4-Amino-5-oxopentanoate (R02272, EC 5.4.3.8). Catalysed by glutamate-1-semialdehyde 2,1-aminomutase: hemL (MZ182_05315).
Step 4: 5-Aminolevulinate => Porphobilinogen. 2 5-Aminolevulinate <=> Porphobilinogen + 2 H2O (R00036, EC 4.2.1.24). Catalysed by porphobilinogen synthase: hemB (MZ182_02160), hemB (MZ182_08760).
Step 5: Porphobilinogen => Hydroxymethylbilane. 4 Porphobilinogen + H2O <=> Hydroxymethylbilane + 4 Ammonia (R00084, EC 2.5.1.61). Catalysed by hydroxymethylbilane synthase: hemC (MZ182_18630).
Step 6: Hydroxymethylbilane => Uroporphyrinogen III. Hydroxymethylbilane <=> Uroporphyrinogen III + H2O (R03165, EC 4.2.1.75). Catalysed by uroporphyrinogen-III synthase: MZ182_18635.
Step 7: Uroporphyrinogen III => Coproporphyrinogen III. Uroporphyrinogen III <=> Coproporphyrinogen III + 4 CO2 (R03197, EC 4.1.1.37). Catalysed by uroporphyrinogen decarboxylase: hemE (MZ182_18065).
Step 8: Coproporphyrinogen III => Protoporphyrinogen IX. Coproporphyrinogen III + Oxygen <=> Protoporphyrinogen IX + 2 CO2 + 2 H2O (R03220, EC 1.3.3.3). Catalysed by coproporphyrinogen III oxidase: hemF (MZ182_00150). Alternatively: Coproporphyrinogen III + 2 S-Adenosyl-L-methionine <=> Protoporphyrinogen IX + 2 CO2 + 2 L-Methionine + 2 5'-Deoxyadenosine (R06895, EC 1.3.98.3). Catalysed by oxygen-independent coproporphyrinogen III oxidase: hemN (MZ182_00210).
Step 9: Protoporphyrinogen IX => Protoporphyrin. Protoporphyrinogen IX + 3 Quinone <=> Protoporphyrin + 3 Hydroquinone (R09489, EC 1.3.5.3). Catalysed by menaquinone-dependent protoporphyrinogen oxidase: hemG (MZ182_00085), hemG (MZ182_00095), hemG (MZ182_16225).
Step 10: Protoporphyrin => Heme. Protoporphyrin + Fe2+ <=> Heme + 2 H+ (R00310, EC 4.98.1.1). Catalysed by protoporphyrin/coproporphyrin ferrochelatase: hemH (MZ182_11525), hemH (MZ182_14070).

[Cobalamin biosynthesis, cobyrinate a,c-diamide => cobalamin (module M00122, complete in this genome)]
Step 1: Cob(II)yrinate a,c diamide => Adenosyl cobyrinate a,c diamide. 2 ATP + 2 Cob(II)yrinate a,c diamide + [Reduced NADPH---hemoprotein reductase] <=> 2 Triphosphate + 2 Adenosyl cobyrinate a,c diamide + [Oxidized NADPH---hemoprotein reductase] (R12184, EC 2.5.1.17). Catalysed by cob(I)alamin adenosyltransferase: cobO (MZ182_15805).
Step 2: Adenosyl cobyrinate a,c diamide => Adenosyl cobyrinate hexaamide. Adenosyl cobyrinate a,c diamide + 4 L-Glutamine + 4 ATP + 4 H2O <=> Adenosyl cobyrinate hexaamide + 4 L-Glutamate + 4 Orthophosphate + 4 ADP (R05225, EC 6.3.5.10). Catalysed by adenosylcobyric acid synthase: MZ182_15810.
Step 3: Adenosyl cobyrinate hexaamide => Adenosyl cobinamide. ATP + Adenosyl cobyrinate hexaamide + (R)-1-Aminopropan-2-ol <=> ADP + Orthophosphate + Adenosyl cobinamide (R07302, EC 6.3.1.10). Catalysed by adenosylcobinamide-phosphate synthase: MZ182_05385.
Step 4: Adenosyl cobinamide => Adenosyl cobinamide phosphate. Adenosyl cobinamide + ATP <=> Adenosyl cobinamide phosphate + ADP (R05221, EC 2.7.1.156). Catalysed by adenosylcobinamide kinase / adenosylcobinamide-phosphate guanylyltransferase: cobU (MZ182_15815). Alternatively: Adenosyl cobinamide + GTP <=> Adenosyl cobinamide phosphate + GDP (R06558, EC 2.7.1.156). Catalysed by adenosylcobinamide kinase / adenosylcobinamide-phosphate guanylyltransferase: cobU.
  Alternative to steps 3-4: Adenosyl cobyrinate hexaamide => Adenosyl cobinamide phosphate. Adenosyl cobyrinate hexaamide + D-1-Aminopropan-2-ol O-phosphate + ATP <=> Adenosyl cobinamide phosphate + ADP + Orthophosphate (R06529, EC 6.3.1.10). Catalysed by adenosylcobinamide-phosphate synthase: MZ182_05385.
Step 5: Adenosyl cobinamide phosphate => Adenosine-GDP-cobinamide. Adenosyl cobinamide phosphate + GTP <=> Adenosine-GDP-cobinamide + Diphosphate (R05222, EC 2.7.7.62). Catalysed by adenosylcobinamide kinase / adenosylcobinamide-phosphate guanylyltransferase: cobU.
Step 6: New starting compound: Dimethylbenzimidazole => N1-(5-Phospho-alpha-D-ribosyl)-5,6-dimethylbenzimidazole. Nicotinate D-ribonucleotide + Dimethylbenzimidazole <=> Nicotinate + N1-(5-Phospho-alpha-D-ribosyl)-5,6-dimethylbenzimidazole + H+ (R04148, EC 2.4.2.21). Catalysed by nicotinate-nucleotide--dimethylbenzimidazole phosphoribosyltransferase: cobT (MZ182_15825).
Step 7: N1-(5-Phospho-alpha-D-ribosyl)-5,6-dimethylbenzimidazole => alpha-Ribazole. N1-(5-Phospho-alpha-D-ribosyl)-5,6-dimethylbenzimidazole + H2O <=> alpha-Ribazole + Orthophosphate (R04594, EC 3.1.3.73). Catalysed by alpha-ribazole phosphatase: MZ182_15840.
Step 8: Adenosine-GDP-cobinamide + alpha-Ribazole => Cobamide coenzyme. Cobamide coenzyme + GMP <=> Adenosine-GDP-cobinamide + alpha-Ribazole (R05223, EC 2.7.8.26). Catalysed by adenosylcobinamide-GDP ribazoletransferase: MZ182_15820.

[Riboflavin biosynthesis, plants and bacteria, GTP => riboflavin/FMN/FAD (module M00125, complete in this genome)]
Step 1: GTP => 2,5-Diamino-6-(5-phospho-D-ribosylamino)pyrimidin-4(3H)-one. GTP + 4 H2O <=> Formate + 2,5-Diamino-6-(5-phospho-D-ribosylamino)pyrimidin-4(3H)-one + 2 Orthophosphate (R00425, EC 3.5.4.25). Catalysed by GTP cyclohydrolase II: ribA (MZ182_07580); 3,4-dihydroxy 2-butanone 4-phosphate synthase / GTP cyclohydrolase II: ribBA (MZ182_14580).
Step 2: 2,5-Diamino-6-(5-phospho-D-ribosylamino)pyrimidin-4(3H)-one => 5-Amino-6-(5'-phosphoribosylamino)uracil. 2,5-Diamino-6-(5-phospho-D-ribosylamino)pyrimidin-4(3H)-one + H2O <=> 5-Amino-6-(5'-phosphoribosylamino)uracil + Ammonia (R03459, EC 3.5.4.26). Catalysed by diaminohydroxyphosphoribosylaminopyrimidine deaminase / 5-amino-6-(5-phosphoribosylamino)uracil reductase: ribD (MZ182_14590).
Step 3: 5-Amino-6-(5'-phosphoribosylamino)uracil => 5-Amino-6-(5'-phospho-D-ribitylamino)uracil. 5-Amino-6-(5'-phospho-D-ribitylamino)uracil + NADP+ <=> 5-Amino-6-(5'-phosphoribosylamino)uracil + NADPH + H+ (R03458, EC 1.1.1.193). Catalysed by diaminohydroxyphosphoribosylaminopyrimidine deaminase / 5-amino-6-(5-phosphoribosylamino)uracil reductase: ribD.
Step 4: 5-Amino-6-(5'-phospho-D-ribitylamino)uracil => 5-Amino-6-(1-D-ribitylamino)uracil. 5-Amino-6-(5'-phospho-D-ribitylamino)uracil + H2O <=> 5-Amino-6-(1-D-ribitylamino)uracil + Orthophosphate (R07280, EC 3.1.3.104). Catalysed by FMN hydrolase / 5-amino-6-(5-phospho-D-ribitylamino)uracil phosphatase: MZ182_18590.
Step 5: New starting compound: D-Ribulose 5-phosphate => L-3,4-Dihydroxybutan-2-one 4-phosphate. D-Ribulose 5-phosphate <=> L-3,4-Dihydroxybutan-2-one 4-phosphate + Formate (R07281, EC 4.1.99.12). Catalysed by 3,4-dihydroxy 2-butanone 4-phosphate synthase: ribB (MZ182_19645); 3,4-dihydroxy 2-butanone 4-phosphate synthase / GTP cyclohydrolase II: ribBA.
Step 6: 5-Amino-6-(1-D-ribitylamino)uracil + L-3,4-Dihydroxybutan-2-one 4-phosphate => 6,7-Dimethyl-8-(D-ribityl)lumazine. 5-Amino-6-(1-D-ribitylamino)uracil + L-3,4-Dihydroxybutan-2-one 4-phosphate <=> 6,7-Dimethyl-8-(D-ribityl)lumazine + 2 H2O + Orthophosphate (R04457, EC 2.5.1.78). Catalysed by 6,7-dimethyl-8-ribityllumazine synthase: ribE (MZ182_14575).
Step 7: 6,7-Dimethyl-8-(D-ribityl)lumazine => Riboflavin. 2 6,7-Dimethyl-8-(D-ribityl)lumazine <=> Riboflavin + 5-Amino-6-(1-D-ribitylamino)uracil (R00066, EC 2.5.1.9). Catalysed by riboflavin synthase: MZ182_10110, MZ182_14585.
Step 8: Riboflavin => FMN. ATP + Riboflavin <=> ADP + FMN (R00549, EC 2.7.1.26). Catalysed by riboflavin kinase / FMN adenylyltransferase: ribF (MZ182_05035).
Step 9: FMN => FAD. ATP + FMN <=> Diphosphate + FAD (R00161, EC 2.7.7.2). Catalysed by riboflavin kinase / FMN adenylyltransferase: ribF.

[Menaquinone biosynthesis, chorismate (+ polyprenyl-PP) => menaquinol (module M00116, complete in this genome)]
Step 1: Chorismate <=> Isochorismate (R01717, EC 5.4.4.2). Catalysed by menaquinone-specific isochorismate synthase: MZ182_00410.
Step 2: Isochorismate => 2-Succinyl-5-enolpyruvyl-6-hydroxy-3-cyclohexene-1-carboxylate. Isochorismate + 2-Oxoglutarate <=> 2-Succinyl-5-enolpyruvyl-6-hydroxy-3-cyclohexene-1-carboxylate + CO2 (R08165, EC 2.2.1.9). Catalysed by 2-succinyl-5-enolpyruvyl-6-hydroxy-3-cyclohexene-1-carboxylate synthase: menD (MZ182_19495).
Step 3: 2-Succinyl-5-enolpyruvyl-6-hydroxy-3-cyclohexene-1-carboxylate => (1R,6R)-6-Hydroxy-2-succinylcyclohexa-2,4-diene-1-carboxylate. 2-Succinyl-5-enolpyruvyl-6-hydroxy-3-cyclohexene-1-carboxylate <=> (1R,6R)-6-Hydroxy-2-succinylcyclohexa-2,4-diene-1-carboxylate + Pyruvate (R08166, EC 4.2.99.20). Catalysed by 2-succinyl-6-hydroxy-2,4-cyclohexadiene-1-carboxylate synthase: menH (MZ182_19500).
Step 4: (1R,6R)-6-Hydroxy-2-succinylcyclohexa-2,4-diene-1-carboxylate => 2-Succinylbenzoate. 2-Succinylbenzoate + H2O <=> (1R,6R)-6-Hydroxy-2-succinylcyclohexa-2,4-diene-1-carboxylate (R04031, EC 4.2.1.113). Catalysed by o-succinylbenzoate synthase: menC (MZ182_19505).
Step 5: 2-Succinylbenzoate => 2-Succinylbenzoyl-CoA. ATP + 2-Succinylbenzoate + CoA <=> AMP + Diphosphate + 2-Succinylbenzoyl-CoA (R04030, EC 6.2.1.26). Catalysed by o-succinylbenzoate---CoA ligase: menE (MZ182_19510).
Step 6: 2-Succinylbenzoyl-CoA => 1,4-Dihydroxy-2-naphthoyl-CoA. 2-Succinylbenzoyl-CoA <=> 1,4-Dihydroxy-2-naphthoyl-CoA + H2O (R07263, EC 4.1.3.36). Catalysed by naphthoate synthase: MZ182_20155.
Step 7: 1,4-Dihydroxy-2-naphthoyl-CoA => 1,4-Dihydroxy-2-naphthoate. 1,4-Dihydroxy-2-naphthoyl-CoA + H2O <=> 1,4-Dihydroxy-2-naphthoate + CoA (R07262, EC 3.1.2.28). Catalysed by 1,4-dihydroxy-2-naphthoyl-CoA hydrolase: MZ182_16060.
Step 8: 1,4-Dihydroxy-2-naphthoate + all-trans-Polyprenyl diphosphate => Demethylmenaquinol. all-trans-Polyprenyl diphosphate + 1,4-Dihydroxy-2-naphthoate <=> Demethylmenaquinol + Diphosphate + CO2 (R10757, EC 2.5.1.74). Catalysed by 1,4-dihydroxy-2-naphthoate polyprenyltransferase: MZ182_08590.
Step 9: Demethylmenaquinol => Menaquinol. Demethylmenaquinol + S-Adenosyl-L-methionine <=> Menaquinol + S-Adenosyl-L-homocysteine (R09736, EC 2.1.1.163). Catalysed by demethylmenaquinone methyltransferase / 2-methoxy-6-polyprenyl-1,4-benzoquinol methylase: ubiE (MZ182_02205).

[Ubiquinone biosynthesis, prokaryotes, chorismate (+ polyprenyl-PP) => ubiquinol (module M00117, complete in this genome)]
Step 1: Chorismate <=> 4-Hydroxybenzoate. 4-Hydroxybenzoate + Pyruvate <=> Chorismate (R01302, EC 4.1.3.40). Catalysed by chorismate lyase: MZ182_19685.
Step 2: 4-Hydroxybenzoate + all-trans-Polyprenyl diphosphate => 4-Hydroxy-3-polyprenylbenzoate. all-trans-Polyprenyl diphosphate + 4-Hydroxybenzoate <=> 4-Hydroxy-3-polyprenylbenzoate + Diphosphate (R05000, EC 2.5.1.39). Catalysed by 4-hydroxybenzoate polyprenyltransferase: ubiA (MZ182_17910).
Step 3: 4-Hydroxy-3-polyprenylbenzoate => 2-Polyprenylphenol. 2-Polyprenylphenol + CO2 <=> 4-Hydroxy-3-polyprenylbenzoate (R04985, EC 4.1.1.98). Catalysed by 4-hydroxy-3-polyprenylbenzoate decarboxylase: ubiD (MZ182_17780); flavin prenyltransferase: MZ182_03790.
Step 4: 2-Polyprenylphenol => 2-Polyprenyl-6-hydroxyphenol. 2-Polyprenylphenol + NADPH + H+ + Oxygen <=> 2-Polyprenyl-6-hydroxyphenol + NADP+ + H2O (R08768, EC 1.14.13.240). Catalysed by 2-polyprenylphenol 6-hydroxylase: MZ182_17100.
Step 5: 2-Polyprenyl-6-hydroxyphenol => 2-Polyprenyl-6-methoxyphenol. 2-Polyprenyl-6-hydroxyphenol + S-Adenosyl-L-methionine <=> 2-Polyprenyl-6-methoxyphenol + S-Adenosyl-L-homocysteine (R08769, EC 2.1.1.222). Catalysed by 2-polyprenyl-6-hydroxyphenyl methylase / 3-demethylubiquinone-9 3-methyltransferase: MZ182_10375.
Step 6: 2-Polyprenyl-6-methoxyphenol => 2-Methoxy-6-all-trans-polyprenyl-1,4-benzoquinol. 2-Polyprenyl-6-methoxyphenol + Oxygen <=> 2-Methoxy-6-all-trans-polyprenyl-1,4-benzoquinol + H2O (R12658, EC 1.14.13.-). Catalysed by 2-octaprenyl-6-methoxyphenol hydroxylase: ubiH (MZ182_17105).
Step 7: 2-Methoxy-6-all-trans-polyprenyl-1,4-benzoquinol => 5-Methoxy-2-methyl-3-(all-trans-polyprenyl)benzene-1,4-diol. S-Adenosyl-L-methionine + 2-Methoxy-6-all-trans-polyprenyl-1,4-benzoquinol <=> S-Adenosyl-L-homocysteine + 5-Methoxy-2-methyl-3-(all-trans-polyprenyl)benzene-1,4-diol (R09737, EC 2.1.1.201). Catalysed by demethylmenaquinone methyltransferase / 2-methoxy-6-polyprenyl-1,4-benzoquinol methylase: ubiE.
Step 8: 5-Methoxy-2-methyl-3-(all-trans-polyprenyl)benzene-1,4-diol => 3-Demethylubiquinol. 5-Methoxy-2-methyl-3-(all-trans-polyprenyl)benzene-1,4-diol + Reduced acceptor + Oxygen <=> 3-Demethylubiquinol + Acceptor + H2O (R12067, EC 1.14.99.60). Catalysed by 3-demethoxyubiquinol 3-hydroxylase: MZ182_15490.
Step 9: 3-Demethylubiquinol => Ubiquinol. S-Adenosyl-L-methionine + 3-Demethylubiquinol <=> S-Adenosyl-L-homocysteine + Ubiquinol (R12657, EC 2.1.1.64). Catalysed by 2-polyprenyl-6-hydroxyphenyl methylase / 3-demethylubiquinone-9 3-methyltransferase: MZ182_10375.

[Thiamine biosynthesis, prokaryotes, AIR (+ DXP/tyrosine) => TMP/TPP (module M00127, complete in this genome)]
Step 1: Sulfur-carrier protein => Adenylyl-[sulfur-carrier protein]. Sulfur-carrier protein + ATP <=> Adenylyl-[sulfur-carrier protein] + Diphosphate (R07459, EC 2.7.7.73). Catalysed by sulfur carrier protein ThiS adenylyltransferase: MZ182_09780.
Step 2: Adenylyl-[sulfur-carrier protein] => Thiocarboxy-[sulfur-carrier protein]. [Enzyme]-S-sulfanylcysteine + Adenylyl-[sulfur-carrier protein] + Reduced acceptor <=> AMP + Thiocarboxy-[sulfur-carrier protein] + [Enzyme]-cysteine + Acceptor (R07461, EC 2.8.1.4). Catalysed by tRNA uracil 4-sulfurtransferase: thiI (MZ182_06105).
Step 3: New starting compound: L-Tyrosine => Iminoglycine. L-Tyrosine + S-Adenosyl-L-methionine + Reduced acceptor <=> Iminoglycine + 4-Cresol + 5'-Deoxyadenosine + L-Methionine + Acceptor (R10246, EC 4.1.99.19). Catalysed by 2-iminoacetate synthase: thiH (MZ182_09795).
Step 4: 1-Deoxy-D-xylulose 5-phosphate + Iminoglycine + Thiocarboxy-[sulfur-carrier protein] => 2-[(2R,5Z)-2-Carboxy-4-methylthiazol-5(2H)-ylidene]ethyl phosphate. 1-Deoxy-D-xylulose 5-phosphate + Iminoglycine + Thiocarboxy-[sulfur-carrier protein] <=> 2-[(2R,5Z)-2-Carboxy-4-methylthiazol-5(2H)-ylidene]ethyl phosphate + Sulfur-carrier protein + 2 H2O (R10247, EC 2.8.1.10). Catalysed by thiazole synthase: MZ182_09790.
Step 5: 2-[(2R,5Z)-2-Carboxy-4-methylthiazol-5(2H)-ylidene]ethyl phosphate => 2-(2-Carboxy-4-methylthiazol-5-yl)ethyl phosphate. Reaction R09977. No gene is listed for this step.
Step 6: New starting compound: Aminoimidazole ribotide => 4-Amino-2-methyl-5-(phosphooxymethyl)pyrimidine. Aminoimidazole ribotide + S-Adenosyl-L-methionine <=> 4-Amino-2-methyl-5-(phosphooxymethyl)pyrimidine + 5'-Deoxyadenosine + L-Methionine + Formate + CO (R03472, EC 4.1.99.17). Catalysed by phosphomethylpyrimidine synthase: thiC (MZ182_09770).
Step 7: 4-Amino-2-methyl-5-(phosphooxymethyl)pyrimidine => 4-Amino-5-hydroxymethyl-2-methylpyrimidine diphosphate. ATP + 4-Amino-2-methyl-5-(phosphooxymethyl)pyrimidine <=> ADP + 4-Amino-5-hydroxymethyl-2-methylpyrimidine diphosphate (R04509, EC 2.7.4.7). Catalysed by hydroxymethylpyrimidine kinase / phosphomethylpyrimidine kinase / thiamine-phosphate diphosphorylase: thiE (MZ182_09775).
Step 8: 4-Amino-5-hydroxymethyl-2-methylpyrimidine diphosphate + 2-(2-Carboxy-4-methylthiazol-5-yl)ethyl phosphate => Thiamin monophosphate. 4-Amino-5-hydroxymethyl-2-methylpyrimidine diphosphate + 2-(2-Carboxy-4-methylthiazol-5-yl)ethyl phosphate <=> Thiamin monophosphate + Diphosphate + CO2 (R10712, EC 2.5.1.3). Catalysed by hydroxymethylpyrimidine kinase / phosphomethylpyrimidine kinase / thiamine-phosphate diphosphorylase: thiE.
Step 9: Thiamin monophosphate => Thiamin diphosphate. ATP + Thiamin monophosphate <=> ADP + Thiamin diphosphate (R00617, EC 2.7.4.16). Catalysed by thiamine-monophosphate kinase: thiL (MZ182_14565).

[Ubiquinone biosynthesis, O2-independent, prokaryotes, chorismate (+ polyprenyl-PP) => ubiquinol (module M00989, complete in this genome)]
Step 1: Chorismate <=> 4-Hydroxybenzoate. Reaction R01302 (MZ182_19685), as in step 1 of module M00117.
Step 2: 4-Hydroxybenzoate + all-trans-Polyprenyl diphosphate => 4-Hydroxy-3-polyprenylbenzoate. Reaction R05000 (ubiA), as in step 2 of module M00117.
Step 3: 4-Hydroxy-3-polyprenylbenzoate => 2-Polyprenylphenol. Reaction R04985 (ubiD, MZ182_03790), as in step 3 of module M00117.
Step 4: 2-Polyprenylphenol => 2-Polyprenyl-6-hydroxyphenol. 2-Polyprenylphenol + Prephenate + Acceptor <=> 2-Polyprenyl-6-hydroxyphenol + Phenylpyruvate + CO2 + Reduced acceptor (R13439, EC 1.97.1.15). Catalysed by 2-(all-trans-polyprenyl)phenol 6-hydroxylase (prephenate) UbiU: MZ182_14725; 2-(all-trans-polyprenyl)phenol 6-hydroxylase (prephenate) UbiV: MZ182_14730.
Step 5: 2-Polyprenyl-6-hydroxyphenol => 2-Polyprenyl-6-methoxyphenol. Reaction R08769 (MZ182_10375), as in step 5 of module M00117.
Step 6: 2-Polyprenyl-6-methoxyphenol => 2-Methoxy-6-all-trans-polyprenyl-1,4-benzoquinol. 2-Polyprenyl-6-methoxyphenol + Prephenate + Acceptor <=> 2-Methoxy-6-all-trans-polyprenyl-1,4-benzoquinol + Phenylpyruvate + CO2 + Reduced acceptor (R13440, EC 1.97.1.15). Catalysed by 2-(all-trans-polyprenyl)phenol 6-hydroxylase (prephenate) UbiU: MZ182_14725; 2-(all-trans-polyprenyl)phenol 6-hydroxylase (prephenate) UbiV: MZ182_14730.
Step 7: 2-Methoxy-6-all-trans-polyprenyl-1,4-benzoquinol => 5-Methoxy-2-methyl-3-(all-trans-polyprenyl)benzene-1,4-diol. Reaction R09737 (ubiE), as in step 7 of module M00117.
Step 8: 5-Methoxy-2-methyl-3-(all-trans-polyprenyl)benzene-1,4-diol => 3-Demethylubiquinol. 5-Methoxy-2-methyl-3-(all-trans-polyprenyl)benzene-1,4-diol + Prephenate + Acceptor <=> 3-Demethylubiquinol + Phenylpyruvate + CO2 + Reduced acceptor (R13441, EC 1.97.1.15). Catalysed by 2-(all-trans-polyprenyl)phenol 6-hydroxylase (prephenate) UbiU: MZ182_14725; 2-(all-trans-polyprenyl)phenol 6-hydroxylase (prephenate) UbiV: MZ182_14730.
Step 9: 3-Demethylubiquinol => Ubiquinol. Reaction R12657 (MZ182_10375), as in step 9 of module M00117.

[Tetrahydrofolate biosynthesis, GTP => THF (module M00126, complete in this genome)]
Step 1: GTP => Formamidopyrimidine nucleoside triphosphate. GTP + H2O <=> Formamidopyrimidine nucleoside triphosphate (R00428, EC 3.5.4.16). Catalysed by GTP cyclohydrolase IA: folE (MZ182_01645).
Step 2: Formamidopyrimidine nucleoside triphosphate => 2,5-Diaminopyrimidine nucleoside triphosphate. Formamidopyrimidine nucleoside triphosphate + H2O <=> 2,5-Diaminopyrimidine nucleoside triphosphate + Formate (R05046, EC 3.5.4.16). Catalysed by GTP cyclohydrolase IA: folE.
Step 3: 2,5-Diaminopyrimidine nucleoside triphosphate <=> 2,5-Diamino-6-(5'-triphosphoryl-3',4'-trihydroxy-2'-oxopentyl)-amino-4-oxopyrimidine (R05048, EC 3.5.4.16). Catalysed by GTP cyclohydrolase IA: folE.
Step 4: 2,5-Diamino-6-(5'-triphosphoryl-3',4'-trihydroxy-2'-oxopentyl)-amino-4-oxopyrimidine => 7,8-Dihydroneopterin 3'-triphosphate. 7,8-Dihydroneopterin 3'-triphosphate + H2O <=> 2,5-Diamino-6-(5'-triphosphoryl-3',4'-trihydroxy-2'-oxopentyl)-amino-4-oxopyrimidine (R04639, EC 3.5.4.16). Catalysed by GTP cyclohydrolase IA: folE.
Step 5: 7,8-Dihydroneopterin 3'-triphosphate => Dihydroneopterin phosphate. Reaction R04638. No gene is listed for this step.
Step 6: Dihydroneopterin phosphate => 7,8-Dihydroneopterin. Reaction R04621. No gene is listed for this step.
  Alternative to steps 5-6: 7,8-Dihydroneopterin 3'-triphosphate => 7,8-Dihydroneopterin. 7,8-Dihydroneopterin 3'-triphosphate + 3 H2O <=> 7,8-Dihydroneopterin + 3 Orthophosphate (R04620, EC 3.1.3.1). Catalysed by alkaline phosphatase: MZ182_16885; alkaline phosphatase D: MZ182_16990.
Step 7: 7,8-Dihydroneopterin => 6-(Hydroxymethyl)-7,8-dihydropterin. 7,8-Dihydroneopterin <=> Glycolaldehyde + 6-(Hydroxymethyl)-7,8-dihydropterin (R03504, EC 4.1.2.25). Catalysed by 7,8-dihydroneopterin aldolase/epimerase/oxygenase: folB (MZ182_05270).
Step 8: 6-(Hydroxymethyl)-7,8-dihydropterin => 6-Hydroxymethyl-7,8-dihydropterin diphosphate. ATP + 6-(Hydroxymethyl)-7,8-dihydropterin <=> AMP + 6-Hydroxymethyl-7,8-dihydropterin diphosphate (R03503, EC 2.7.6.3). Catalysed by 2-amino-4-hydroxy-6-hydroxymethyldihydropteridine diphosphokinase: folK (MZ182_05275), folK (MZ182_16725).
Step 9: From the product of step 7: 6-(Hydroxymethyl)-7,8-dihydropterin => Dihydropteroate. 6-(Hydroxymethyl)-7,8-dihydropterin + 4-Aminobenzoate <=> Dihydropteroate + H2O (R03066, EC 2.5.1.15). Catalysed by dihydropteroate synthase: folP (MZ182_15385).
Step 10: From the product of step 8: 6-Hydroxymethyl-7,8-dihydropterin diphosphate => Dihydropteroate. 6-Hydroxymethyl-7,8-dihydropterin diphosphate + 4-Aminobenzoate <=> Diphosphate + Dihydropteroate (R03067, EC 2.5.1.15). Catalysed by dihydropteroate synthase: folP.
Step 11: Dihydropteroate => Dihydrofolate. ATP + Dihydropteroate + L-Glutamate <=> ADP + Orthophosphate + Dihydrofolate (R02237, EC 6.3.2.12, 6.3.2.17). Catalysed by dihydrofolate synthase / folylpolyglutamate synthase: folC (MZ182_12260).
Step 12: Dihydrofolate <=> Tetrahydrofolate. Tetrahydrofolate + NAD+ <=> Dihydrofolate + NADH + H+ (R00936, EC 1.5.1.3). Catalysed by dihydrofolate reductase: folA (MZ182_04610). Alternatively: Tetrahydrofolate + NADP+ <=> Dihydrofolate + NADPH + H+ (R00939, EC 1.5.1.3). Catalysed by dihydrofolate reductase: folA.

[Pyridoxal phosphate biosynthesis, erythrose-4P => pyridoxal-P (module M00124, complete in this genome)]
Step 1: D-Erythrose 4-phosphate <=> 4-Phospho-D-erythronate. D-Erythrose 4-phosphate + NAD+ + H2O <=> 4-Phospho-D-erythronate + NADH + H+ (R01825, EC 1.2.1.72). Catalysed by D-erythrose 4-phosphate dehydrogenase: epd (MZ182_04040).
Step 2: 4-Phospho-D-erythronate <=> 2-Oxo-3-hydroxy-4-phosphobutanoate. 4-Phospho-D-erythronate + NAD+ <=> 2-Oxo-3-hydroxy-4-phosphobutanoate + NADH + H+ (R04210, EC 1.1.1.290). Catalysed by erythronate-4-phosphate dehydrogenase: MZ182_12280.
Step 3: 2-Oxo-3-hydroxy-4-phosphobutanoate <=> O-Phospho-4-hydroxy-L-threonine. O-Phospho-4-hydroxy-L-threonine + 2-Oxoglutarate <=> 2-Oxo-3-hydroxy-4-phosphobutanoate + L-Glutamate (R05085, EC 2.6.1.52). Catalysed by phosphoserine aminotransferase: serC (MZ182_10365).
Step 4: O-Phospho-4-hydroxy-L-threonine => 2-Amino-3-oxo-4-phosphonooxybutyrate. O-Phospho-4-hydroxy-L-threonine + NAD+ <=> 2-Amino-3-oxo-4-phosphonooxybutyrate + NADH + H+ (R05681, EC 1.1.1.262). Catalysed by 4-hydroxythreonine-4-phosphate dehydrogenase: pdxA (MZ182_04640).
